One subsystem of Model Exported from COBRA Toolbox (emilpaulitz/PCM), a genome-scale metabolic model of an organism or community that the file does not name: 10 reactions and 3 genes.

- Adenosine 5-triphosphate + H+, proton + dTDP + 0.0486281 prot_O49203 => Adenosine 5-diphosphate + dTTP in the chloroplast. ATP:dTDP phosphotransferase (EC 2.7.4.6), encoded by At4g11010.
- Adenosine 5-diphosphate + dTTP + 0.00342846 prot_O49203 => Adenosine 5-triphosphate + H+, proton + dTDP in the chloroplast. ATP:dTDP phosphotransferase (reversible) (EC 2.7.4.6), encoded by At4g11010.
- Adenosine 5-triphosphate + H+, proton + dTDP + 0.0487018 prot_Q8LAH8 => Adenosine 5-diphosphate + dTTP in the chloroplast. ATP:dTDP phosphotransferase (EC 2.7.4.6), encoded by At4g23900.
- Adenosine 5-diphosphate + dTTP + 0.00343365 prot_Q8LAH8 => Adenosine 5-triphosphate + H+, proton + dTDP in the chloroplast. ATP:dTDP phosphotransferase (reversible) (EC 2.7.4.6), encoded by At4g23900.
- Adenosine 5-triphosphate + H+, proton + dTDP + 0.0482804 prot_O64903 => Adenosine 5-diphosphate + dTTP in the chloroplast. ATP:dTDP phosphotransferase (EC 2.7.4.6), encoded by At5g63310.
- Adenosine 5-diphosphate + dTTP + 0.00340394 prot_O64903 => Adenosine 5-triphosphate + H+, proton + dTDP in the chloroplast. ATP:dTDP phosphotransferase (reversible) (EC 2.7.4.6), encoded by At5g63310.
- Adenosine 5-triphosphate + H+, proton + dTMP + 0.447505 prot_standard => Adenosine 5-diphosphate + dTDP in the chloroplast. ATP:dTMP phosphotransferase (EC 2.7.4.12, 2.7.4.9), no gene assigned. Imported from aragem model, gpr from Uniprot
- H2O, water + H+, proton + dUTP + 0.447505 prot_standard => Diphosphate, Pyrophosphate + dUMP in the chloroplast. dUTP nucleotidohydrolase (EC 3.6.1.23), no gene assigned. Evidence and GPR from Uniprot or BRENDA
- Formate + Uridine triphosphate + H+, proton + 0.447505 prot_standard => H2O, water + dUTP + CO2, carbon dioxide in the chloroplast. UTP:formate 2'-oxidoreductase (EC 1.1.98.6), no gene assigned. Evidence and GPR from Uniprot or BRENDA
- H2O, water + dCTP + 0.447505 prot_standard => 3 H+, proton + dUTP + Ammonia in the chloroplast. dCTP aminohydrolase (EC 3.5.4.13), no gene assigned. Evidence and GPR from Uniprot or BRENDA

Genes: At4g11010, At4g23900, At5g63310

Subsystem: MetaCyc:pyrimidine deoxyribonucleotides de novo biosynthesis II